# Glycerophospholipid metabolism - Paenibacillus sp. S02
KEGG pathway pasz00564
Organism: Paenibacillus sp. S02 (Prokaryotes > Bacteria > Bacilli > Paenibacillus)
The steps and any description are KEGG's general ones. This genome's genes are matched to them by orthology.
Only part of this genome's gene assignments is listed here.
Class: Metabolism > Lipid metabolism

Reactions
- Phosphatidylserine => Phosphatidylethanolamine. Phosphatidylserine <=> Phosphatidylethanolamine + CO2 (R02055, EC 4.1.1.65). Catalysed by phosphatidylserine decarboxylase: psd (KAI36_04280).
- 1,2-Diacyl-sn-glycerol => Phosphatidate. ATP + 1,2-Diacyl-sn-glycerol <=> ADP + Phosphatidate (R02240, EC 2.7.1.107). Catalysed by diacylglycerol kinase (ATP): dgkA (KAI36_03590); diacylglycerol kinase (ATP): dagK_1 (KAI36_00852).
- sn-Glycerol 3-phosphate <=> Glycerone phosphate. sn-Glycerol 3-phosphate + NAD+ <=> Glycerone phosphate + NADH + H+ (R00842, EC 1.1.1.94). Catalysed by glycerol-3-phosphate dehydrogenase (NAD(P)+): gpsA (KAI36_03116).
- Glycerone phosphate => sn-Glycerol 1-phosphate. sn-Glycerol 1-phosphate + NAD+ <=> Glycerone phosphate + NADH + H+ (R05679, EC 1.1.1.261). Catalysed by glycerol-1-phosphate dehydrogenase [NAD(P)+]: egsA (KAI36_01774).
- Heptaprenylglycerol => Diacetylheptaprenylglycerol. Heptaprenylglycerol + 2 Acetyl-CoA <=> Diacetylheptaprenylglycerol + 2 CoA (R12701, EC 2.3.1.-). Catalysed by heptaprenylglycerol acetyltransferase: dapH_1 (KAI36_00170).
- Glycerone phosphate => sn-Glycerol 1-phosphate. sn-Glycerol 1-phosphate + NADP+ <=> Glycerone phosphate + NADPH + H+ (R05680, EC 1.1.1.261). Catalysed by glycerol-1-phosphate dehydrogenase [NAD(P)+]: egsA.
- sn-Glycerol 3-phosphate <=> Glycerone phosphate. sn-Glycerol 3-phosphate + NADP+ <=> Glycerone phosphate + NADPH + H+ (R00844, EC 1.1.1.94). Catalysed by glycerol-3-phosphate dehydrogenase (NAD(P)+): gpsA.
- sn-Glycerol 3-phosphate <=> Glycerone phosphate. sn-Glycerol 3-phosphate + FAD <=> Glycerone phosphate + FADH2 (R00848, EC 1.1.5.3). Catalysed by glycerol-3-phosphate dehydrogenase: glpD (KAI36_05087).
- CDP-diacylglycerol => Phosphatidylglycerophosphate. CDP-diacylglycerol + sn-Glycerol 3-phosphate <=> CMP + Phosphatidylglycerophosphate (R01801, EC 2.7.8.5). Catalysed by CDP-diacylglycerol---glycerol-3-phosphate 3-phosphatidyltransferase: pgsA (KAI36_02101).
- Phosphatidylglycerol => Cardiolipin. 2 Phosphatidylglycerol <=> Cardiolipin + Glycerol (R07390, EC 2.7.8.-). Catalysed by cardiolipin synthase A/B: clsA (KAI36_01232), ywiE (KAI36_04948).

Modules complete in this genome
- Phosphatidylethanolamine (PE) biosynthesis, PA => PS => PE (M00093)
